De Novo Triacylglycerol Biosynthesis TG(20:4(5Z,8Z,11Z,14Z)/20:4(5Z,8Z,11Z,14Z)/22:5(7Z,10Z,13Z,16Z,19Z)) (SMP0076795, PW077811)

Organism: Bos taurus
Category: Metabolite Pathway / Metabolic
Propagated by homology from SMP0024884

Summary:
A triglyceride (TG, triacylglycerol, TAG, or triacylglyceride) is an ester derived from glycerol and three fatty acids. Triglycerides are the main constituents of body fat in humans and other animals, as well as vegetable fat. They are also present in the blood to enable the bidirectional transference of adipose fat and blood glucose from the liver, and are a major component of human skin oils (Wikipedia). De novo biosynthesis of triglycerides is also known as the phosphatidic acid pathway, and it is mainly associated with the liver and adipose tissue. All membrane-localized enzymes are coloured dark green in the image. First, dihydroxyacetone phosphate (or glycerone phosphate) from glycolysis is used by the cytosolic enzyme glycerol-3-phosphate dehydrogenase [NAD(+)] to synthesize sn-glycerol 3-phosphate. Second, the mitochondrial outer membrane enzyme glycerol-3-phosphate acyltransferase esterifies an acyl-group to the sn-1 position of sn-glycerol 3-phosphate to form 1-acyl-sn-glycerol 3-phosphate (lysophosphatidic acid or LPA). The next three steps are localized to the endoplasmic reticulum membrane. The enzyme 1-acyl-sn-glycerol-3-phosphate acyltransferase converts LPA into phosphatidic acid (1,2-diacyl-sn-glycerol 3-phosphate) by esterifying an acyl-group to the sn-2 position of the glycerol backbone. Next, magnesium-dependent phosphatidate phosphatase catalyzes the conversion of phosphatidic acid into diacylglycerol. Last, the enzyme diacylglycerol O-acyltransferase synthesizes triacylglycerol from diacylglycerol and a fatty acyl-CoA.

Reactions and transport:
1. NADH + Dihydroxyacetone phosphate + Hydrogen Ion => NAD + Glycerol 3-phosphate; catalysed by Glycerol-3-phosphate dehydrogenase [NAD(+)], cytoplasmic (GPD1)
2. Arachidonyl-CoA + Glycerol 3-phosphate => Coenzyme A + LPA(20:4(5Z,8Z,11Z,14Z)/0:0); catalysed by Dihydroxyacetone phosphate acyltransferase (GNPAT)
3. Transport: LPA(20:4(5Z,8Z,11Z,14Z)/0:0) [Mitochondrial Outer Membrane] => LPA(20:4(5Z,8Z,11Z,14Z)/0:0) [Endoplasmic Reticulum Membrane]
4. LPA(20:4(5Z,8Z,11Z,14Z)/0:0) + Arachidonyl-CoA => Coenzyme A + PA(20:4(5Z,8Z,11Z,14Z)/20:4(5Z,8Z,11Z,14Z)); catalysed by 1-acyl-sn-glycerol-3-phosphate acyltransferase alpha (AGPAT1)
5. Water + PA(20:4(5Z,8Z,11Z,14Z)/20:4(5Z,8Z,11Z,14Z)) => Phosphate + DG(20:4(5Z,8Z,11Z,14Z)/20:4(5Z,8Z,11Z,14Z)/0:0); catalysed by Lipin 1 (LPIN1)
6. Clupanodonoyl-CoA + DG(20:4(5Z,8Z,11Z,14Z)/20:4(5Z,8Z,11Z,14Z)/0:0) => Coenzyme A + TG(20:4(5Z,8Z,11Z,14Z)/20:4(5Z,8Z,11Z,14Z)/22:5(7Z,10Z,13Z,16Z,19Z)); catalysed by Diacylglycerol O-acyltransferase 1 (DGAT1)

Linked pathways:
Glycolysis via Dihydroxyacetone phosphate

Proteins:
Glycerol-3-phosphate dehydrogenase [NAD(+)], cytoplasmic (GPD1, Q5EA88); Dihydroxyacetone phosphate acyltransferase (GNPAT, A4IF87); Lipin 1 (LPIN1, E1BPE8); Diacylglycerol O-acyltransferase 1 (DGAT1, Q8MK44); 1-acyl-sn-glycerol-3-phosphate acyltransferase alpha (AGPAT1, Q95JH2)

Metabolites:
Arachidonyl-CoA; Clupanodonoyl-CoA; Coenzyme A; DG(20:4(5Z,8Z,11Z,14Z)/20:4(5Z,8Z,11Z,14Z)/0:0); Dihydroxyacetone phosphate; Glycerol 3-phosphate; Hydrogen Ion; LPA(20:4(5Z,8Z,11Z,14Z)/0:0); NAD; NADH; PA(20:4(5Z,8Z,11Z,14Z)/20:4(5Z,8Z,11Z,14Z)); Phosphate; TG(20:4(5Z,8Z,11Z,14Z)/20:4(5Z,8Z,11Z,14Z)/22:5(7Z,10Z,13Z,16Z,19Z)); Water

References:
PMID 8944226, PMID 16305752, PMID 11860120, PMID 19393038, PMID 11827942, PMID 12077321